Bacterial secretion system - Limosilactobacillus reuteri I5007
KEGG pathway lrt03070
Organism: Limosilactobacillus reuteri I5007 (Prokaryotes > Bacteria > Bacilli > Limosilactobacillus)
Derived from the reference map by orthology, which does not show that the pathway is active here.
Class: Environmental Information Processing > Membrane transport

Gram-negative bacteria secrete a wide range of proteins whose functions include biogenesis of organelles, such as pilli and flagella, nutrient acquisition, virulence, and efflux of drugs and other toxins. Six distinct secretion systems have been shown to mediate protein export through the inner and outer membranes of Gram-negative bacteria. These pathways are highly conserved throughout the Gram-negative bacterial species. In Gram-positive bacteria, secreted proteins are commonly translocated across the single membrane by the Sec pathway or the two-arginine (Tat) pathway.

Genes
* secE (LRI_1633): preprotein translocase subunit SecE [K03073]
* LRI_1540: preprotein translocase subunit SecG [K03075]
* LRI_0511: protein translocase subunit SecY [K03076]
* LRI_0851: secretory protein SecY [K03076]
* LRI_1386: preprotein translocase [K03210]
* LRI_0747: membrane protein OxaA 2 [K03217]
* LRI_1889: cell division protein [K03217]
* LRI_0855: preprotein translocase SecA [K03070; EC 7.4.2.8]
* LRI_1575: protein translocase subunit secA [K03070; EC 7.4.2.8]
* LRI_0815: signal recognition particle receptor [K03110]
* LRI_0817: signal recognition particle protein [K03106; EC 3.6.5.4]
